One subsystem of LF82 (PaulineGHG/aucomana), a genome-scale metabolic model of an organism or community that the file does not name: 10 reactions and 33 genes.

1. Fumarate hydratase class II
   (S)-malate ⇌ H2O + fumarate  (cytosol)
   Genes: (LF82_0776) or (LF82_0778) or (LF82_0777)

2. Succinate dehydrogenase hydrophobic membrane anchor
   succinate + an electron-transfer quinone ⇌ an electron-transfer quinol + fumarate  (cytosol)
   Genes: (LF82_0733) or (LF82_2097) or (LF82_0151) or (LF82_2099) or (LF82_0735) or (LF82_2100) or (LF82_2098) or (LF82_0734) or (LF82_0732)

3. Malate:quinone oxidoreductase
   an electron-transfer quinone + (S)-malate ⇌ an electron-transfer quinol + oxaloacetate  (cytosol)
   Genes: LF82_1386

4. Citrate synthase
   acetyl-CoA + H2O + oxaloacetate → citrate + CoA + H+  (cytosol)
   Genes: (LF82_1740) or (LF82_0875)

5. aconitate hydratase 2
   citrate ⇌ cis-aconitate + H2O  (cytosol)
   Genes: (LF82_0018) or (LF82_0019) or (LF82_2626)

6. cis-aconitate hydratase
   cis-aconitate + H2O ⇌ D-threo-isocitrate  (cytosol)
   Genes: (LF82_0019) or (LF82_0018) or (LF82_2626)

7. Isocitrate dehydrogenase [NadP]
   D-threo-isocitrate + NADP+ ⇌ 2-oxoglutarate + CO2 + NADPH  (cytosol)
   Genes: LF82_1086

8. 2-oxoglutarate dehydrogenase complex
   2-oxoglutarate + CoA + NAD+ → succinyl-CoA + CO2 + NADH  (cytosol)
   Genes: (LF82_2195) or (LF82_2196) or (LF82_1218) or (LF82_727) or (LF82_640) or (LF82_642)

9. Succinyl-CoA ligase [adP-forming] subunit alpha
   succinate + CoA + ATP ⇌ succinyl-CoA + ADP + phosphate  (cytosol)
   Genes: (LF82_2197) or (LF82_644) or (LF82_643) or (LF82_2198) or (LF82_644 and LF82_2198)

10. Malate dehydrogenase
   (S)-malate + NAD+ ⇌ oxaloacetate + NADH + H+  (cytosol)
   Genes: (LF82_1284) or (LF82_1254) or (LF82_1386) or (LF82_2638) or (LF82_3339)

Subsystem: TCA cycle I (prokaryotic)